Transport in Acidaminococcus fermentans DSM 20731
Subsystem of KBase model GCF_000025305.1, a genome-scale metabolic model of Acidaminococcus fermentans DSM 20731. It holds 37 reactions and 34 genes.
The model file names no subsystems; reactions are grouped by the subsystem or pathway that their identifiers have in BiGG, VMH, KEGG or MetaCyc, so a group may be only a fragment of its pathway.

1. Transport of dicarboxylates, extracellular (rxn05561_c0), EC 2.A.56.-.-
   H+ [extracellular space] + Fumarate [extracellular space] ⇌ H+ [cytosol] + Fumarate [cytosol]
   Genes: ACFER_RS01550

2. Transport of succinate, extracellular (rxn05654_c0), EC 2.A.56.-.-
   Succinate [extracellular space] + H+ [extracellular space] ⇌ Succinate [cytosol] + H+ [cytosol]
   Genes: ACFER_RS01550

3. L-methionine R-oxide transport via ABC system (rxn05614_c0)
   H2O [cytosol] + ATP [cytosol] + L-methionine R-oxide [extracellular space] → ADP [cytosol] + Phosphate [cytosol] + H+ [cytosol] + L-methionine R-oxide [cytosol]
   Genes: ACFER_RS07840 and ACFER_RS06025 and ACFER_RS04160 and ACFER_RS01410 and ACFER_RS01415 and ACFER_RS03645

4. Lead (Pb+2) ABC transporter (rxn10344_c0)
   H2O [cytosol] + ATP [cytosol] + Pb [cytosol] → ADP [cytosol] + Phosphate [cytosol] + H+ [cytosol] + Pb [extracellular space]
   Genes: ACFER_RS10425 and ACFER_RS08150 and ACFER_RS04585

5. salicin transport via PEP:Pyr PTS (rxn05647_c0)
   Phosphoenolpyruvate [cytosol] + Salicin [extracellular space] ⇌ Pyruvate [cytosol] + Salicin-6P [cytosol]
   Genes: ptsP [ACFER_RS04265]

6. Branched chain amino acid:H+ symporter (Leucine) (rxn05243_c0)
   H+ [extracellular space] + L-Leucine [extracellular space] ⇌ H+ [cytosol] + L-Leucine [cytosol]
   Genes: brnQ [ACFER_RS01045] or ACFER_RS09485

7. chromate transport out via proton antiport (rxn05526_c0), EC 2.A.51.-.-
   H+ [extracellular space] + chromate [cytosol] ⇌ H+ [cytosol] + chromate [extracellular space]
   Genes: ACFER_RS03550

8. hexanesulfonate transport via ABC system (rxn05585_c0)
   H2O [cytosol] + ATP [cytosol] + hexanesulfonate [extracellular space] → ADP [cytosol] + Phosphate [cytosol] + H+ [cytosol] + hexanesulfonate [cytosol]
   Genes: ACFER_RS04505 and ACFER_RS04510 and ACFER_RS04500

9. Proline-specific permease (rxn05564_c0)
   H+ [extracellular space] + GABA [extracellular space] ⇌ H+ [cytosol] + GABA [cytosol]
   Genes: ACFER_RS04070

10. Transport of citrate, extracellular (rxn05211_c0), EC 2.A.1.6.-
   H+ [extracellular space] + Citrate [extracellular space] ⇌ H+ [cytosol] + Citrate [cytosol]
   Genes: ACFER_RS10380

11. Branched chain amino acid:H+ symporter (Isoleucine) (rxn05244_c0)
   H+ [extracellular space] + L-Isoleucine [extracellular space] ⇌ H+ [cytosol] + L-Isoleucine [cytosol]
   Genes: brnQ [ACFER_RS01045] or ACFER_RS09485

12. Xanthine ion-coupled transport (rxn05202_c0), EC 2.A.40.-.-
   H+ [extracellular space] + XAN [extracellular space] ⇌ H+ [cytosol] + XAN [cytosol]
   Genes: ACFER_RS10690

13. riboflavin transport in via proton symport (rxn05645_c0)
   H+ [extracellular space] + Riboflavin [extracellular space] ⇌ H+ [cytosol] + Riboflavin [cytosol]
   Genes: ACFER_RS05360

14. ATP phosphohydrolase (vitamin B12-importing) (rxn05515_c0), EC 3.6.3.33
   H2O [cytosol] + ATP [cytosol] + Vitamin B12r [extracellular space] → ADP [cytosol] + Phosphate [cytosol] + H+ [cytosol] + Vitamin B12r [cytosol]
   Genes: ACFER_RS09135

15. Mg2+-importing ATPase (rxn10571_c0), EC 3.6.3.2, 7.2.2.m
   H2O [cytosol] + ATP [cytosol] + Mg [extracellular space] → ADP [cytosol] + Phosphate [cytosol] + H+ [cytosol] + Mg [cytosol]

16. Na+/malate symporter (rxn05207_c0)
   L-Malate [extracellular space] + Na+ [extracellular space] ⇌ L-Malate [cytosol] + Na+ [cytosol]
   Genes: ACFER_RS03670

17. Maltose permease MAL31 (rxn05605_c0), EC 2.A.56.-.-
   H+ [extracellular space] + L-Malate [extracellular space] ⇌ H+ [cytosol] + L-Malate [cytosol]
   Genes: ACFER_RS03670

18. Alanine-Sodium symporter (rxn05215_c0)
   L-Alanine [extracellular space] + Na+ [extracellular space] ⇌ L-Alanine [cytosol] + Na+ [cytosol]
   Genes: ACFER_RS02325 and ACFER_RS02650 and ACFER_RS00295

19. Proton sodium antiport (rxn05209_c0)
   H+ [cytosol] + Na+ [extracellular space] ⇌ H+ [extracellular space] + Na+ [cytosol]
   Genes: ACFER_RS02320 or (ACFER_RS00460 and ACFER_RS02320)

20. L-methionine S-oxide transport via ABC system (rxn05613_c0)
   H2O [cytosol] + ATP [cytosol] + L-Methionine S-oxide [extracellular space] → ADP [cytosol] + Phosphate [cytosol] + H+ [cytosol] + L-Methionine S-oxide [cytosol]
   Genes: ACFER_RS07840 and ACFER_RS04160 and ACFER_RS01415 and ACFER_RS01410 and ACFER_RS06025 and ACFER_RS03645

21. Transport of a-ketoglutarate, extracellular (rxn05493_c0), EC 2.A.1.6.-
   2-Oxoglutarate [extracellular space] + H+ [extracellular space] ⇌ 2-Oxoglutarate [cytosol] + H+ [cytosol]
   Genes: ACFER_RS03670

22. cysteate transport via ABC system (rxn05599_c0)
   H2O [cytosol] + ATP [cytosol] + L-Cysteate [extracellular space] → ADP [cytosol] + Phosphate [cytosol] + H+ [cytosol] + L-Cysteate [cytosol]
   Genes: ACFER_RS04505 and ACFER_RS04500 and ACFER_RS04510

23. MOPS transport via ABC system (rxn05620_c0)
   H2O [cytosol] + ATP [cytosol] + MOPS [extracellular space] → ADP [cytosol] + Phosphate [cytosol] + H+ [cytosol] + MOPS [cytosol]
   Genes: ACFER_RS04505 and ACFER_RS04510 and ACFER_RS04500

24. Hypoxanthine ion-coupled transport (rxn05201_c0)
   H+ [extracellular space] + HYXN [extracellular space] ⇌ H+ [cytosol] + HYXN [cytosol]
   Genes: ACFER_RS03215

25. Biotin ABC transporter (rxn05223_c0)
   H2O [cytosol] + ATP [cytosol] + BIOT [extracellular space] → ADP [cytosol] + Phosphate [cytosol] + H+ [cytosol] + BIOT [cytosol]
   Genes: ACFER_RS01970 and ACFER_RS00325 and ACFER_RS08120 and ACFER_RS01590

26. O2 transport via diffusion (rxn05468_c0)
   O2 [extracellular space] ⇌ O2 [cytosol]

27. Vitamin ABC transport (rxn05187_c0)
   H2O [cytosol] + ATP [cytosol] + Vitamin B12 [extracellular space] → ADP [cytosol] + Phosphate [cytosol] + H+ [cytosol] + Vitamin B12 [cytosol]
   Genes: ACFER_RS09135

28. L-valine transport in via proton symport (rxn05669_c0)
   H+ [extracellular space] + L-Valine [extracellular space] ⇌ H+ [cytosol] + L-Valine [cytosol]
   Genes: brnQ [ACFER_RS01045] or ACFER_RS09485

29. Uracil permease (rxn05197_c0), EC 2.A.40.-.-
   H+ [extracellular space] + Uracil [extracellular space] ⇌ H+ [cytosol] + Uracil [cytosol]
   Genes: uraA [ACFER_RS03525]

30. CO2 transporter via diffusion (rxn05467_c0)
   CO2 [extracellular space] ⇌ CO2 [cytosol]

31. chlorideion transport out via diffusion (rxn10473_c0)
   Cl- [extracellular space] → Cl- [cytosol]

32. sulfate transport in via proton symport (rxn05651_c0), EC 2.A.53.-.-
   Sulfate [extracellular space] + H+ [extracellular space] → Sulfate [cytosol] + H+ [cytosol]

33. Ammonia transport via diffusion (rxn05466_c0)
   NH3 [extracellular space] → NH3 [cytosol]

34. cobalt transport in/out via permease (no H+) (rxn10474_c0)
   Co2+ [extracellular space] → Co2+ [cytosol]

35. transport of 4-hydroxybenzyl alcohol [extraorganism-cytosol](passive) (rxn12376_c0)
   4-Hydroxy-benzylalcohol [cytosol] → 4-Hydroxy-benzylalcohol [extracellular space]

36. Copper transport via ABC system (rxn10481_c0)
   H2O [cytosol] + ATP [cytosol] + Cu2+ [extracellular space] → ADP [cytosol] + Phosphate [cytosol] + Cu2+ [cytosol] + H+ [cytosol]
   Genes: ACFER_RS10425 and ACFER_RS08150 and ACFER_RS04585

37. Copper-transporting ATPase (rxn05528_c0), EC 3.6.3.-, 3.6.3.4, 3.A.3.-.-
   H2O [cytosol] + ATP [cytosol] + Cu2+ [cytosol] → ADP [cytosol] + Phosphate [cytosol] + Cu2+ [extracellular space] + H+ [cytosol]
   Genes: ACFER_RS10425 and ACFER_RS08150 and ACFER_RS04585